Pyruvate metabolism in Cutibacterium acnes KPA171202
Subsystem of 267747.3 (emmamglass/PATHGENN), a genome-scale metabolic model of Cutibacterium acnes KPA171202. It holds 11 reactions and 17 genes.
The model file names no subsystems; reactions are grouped by the subsystem or pathway that their identifiers have in BiGG, VMH, KEGG or MetaCyc, so a group may be only a fragment of its pathway.
Gene identifiers with a prefix, such as pac:PPA2334, appear to be sequence matches in KEGG and can belong to other species.

reaction | equation | compartment | EC | gene rule | PMID
Phosphoenolpyruvate Carboxykinase (Pyrophosphate) | PPi + Oxaloacetate <=> Phosphoenolpyruvate + Phosphate + CO2 | cytosol | 4.1.1.38 | pac:PPA2334 | -
NTP:pyruvate O2-phosphotransferase | NTP + Pyruvate <=> NDP + Phosphoenolpyruvate + H+ | cytosol | 2.7.1.40 | pac:PPA0769 | -
Glyoxalase Ii | (R)-S-Lactoylglutathione + H2O <=> GSH + D-Lactate + H+ | cytosol | 3.1.2.6 | pac:PPA1168 or carc:NY10_1788 or aeq:AEQU_1523 | -
(R)-S-Lactoylglutathione methylglyoxal-lyase (isomerizing) | (R)-S-Lactoylglutathione <=> GSH + 2-Oxopropanal | cytosol | 4.4.1.5 | cpro:CPRO_19370 | -
D-Lactate Dehydrogenase | NAD + D-Lactate <=> NADH + Pyruvate + H+ | cytosol | 1.1.1.28 | panp:PSNIH2_07865 or xor:XOC_0827 or cac:CA_C2691 | -
Pyruvate:Ubiquinone Oxidoreductase | Ferricytochrome b1 + H2O + Pyruvate <=> Ferrocytochrome b1 + CO2 + Acetate + 2 H+ | cytosol | 1.2.5.1 | pac:PPA1468 | -
ATP:acetate adenylyltransferase | ATP + Acetate => Acetyl adenylate + PPi | cytosol | 6.2.1.1 | paw:PAZ_c09470 or ahw:NCTC11636_00887 | -
Acetyl Adenylate:Coa Acetyltransferase | CoA + Acetyl adenylate <=> AMP + Acetyl-CoA + H+ | cytosol | 6.2.1.1 | paw:PAZ_c09470 or ahw:NCTC11636_00887 | -
Acetyl-CoA hydrolase | H2O + Acetyl-CoA => CoA + Acetate + H+ | cytosol | 3.1.2.1 | rle:pRL90030 | -
'malic' enzyme | NAD + L-Malate <=> NADH + CO2 + Pyruvate | cytosol | 1.1.1.38, 1.1.1.39 | mmar:MODMU_0218 or pac:PPA0313 or pac:PPA0888 | -
Ppdk | ATP + Phosphate + Pyruvate => PPi + AMP + Phosphoenolpyruvate + 2 H+ | cytosol | 2.7.9.1 | pac:PPA2048 | -